One subsystem of AGORA 1.03 Bacteroides sp. 3_1_40A, a genome-scale metabolic model of Bacteroides sp. 3_1_40A: 15 reactions and 35 genes.

1. N-Acetylneuraminate lyase, EC 4.1.3.3
   N-acetylneuraminate -> N-acetyl-D-mannosamine + pyruvate  (cytosol)
   Genes: 469593.3.peg.3413

2. N-Acetylglucosamine 2-Epimerase, EC 5.1.3.8
   N-acetyl-D-glucosamine <-> N-acetyl-D-mannosamine  (cytosol)
   Genes: 469593.3.peg.3412

3. UDP-N-acetyl-D-glucosamine 2-epimerase (Hydrolysis), EC 3.2.1.183, 5.1.3.14, 5.1.3.7
   H2O + UDP-N-acetyl-alpha-D-glucosamine(2-) <-> N-acetyl-D-mannosamine + H+ + UDP  (cytosol)
   Genes: 469593.3.peg.1133 and 469593.3.peg.1134

4. Hexosaminidase, EC 3.2.1.52
   N,N-diacetylchitobiose + H2O <-> 2 N-acetyl-D-glucosamine  (cytosol)
   Genes: 469593.3.peg.1025 or 469593.3.peg.1946 or 469593.3.peg.234 or 469593.3.peg.2532 or 469593.3.peg.2838 or 469593.3.peg.3385 or (469593.3.peg.3389 and 469593.3.peg.3391) or 469593.3.peg.3727 or (469593.3.peg.3790 and 469593.3.peg.3791) or 469593.3.peg.401 or 469593.3.peg.832

5. N-Acetylglucosamine Kinase, EC 2.7.1.59
   N-acetyl-D-glucosamine + ATP -> N-acetyl-D-glucosamine 6-phosphate(2-) + ADP + H+  (cytosol)

6. N-Acetylglucosamine-6-Phosphate Deacetylase, EC 3.5.1.25
   N-acetyl-D-glucosamine 6-phosphate(2-) + H2O -> acetate + D-Glucosamine 6-phosphate  (cytosol)
   Genes: 469593.3.peg.3394 or 469593.3.peg.3823

7. Glucosamine-6-Phosphate Deaminase, EC 3.5.99.6
   D-Glucosamine 6-phosphate + H2O -> D-Fructose 6-phosphate + Ammonium  (cytosol)
   Genes: 469593.3.peg.3409 and 469593.3.peg.3410

8. Glutamine-Fructose-6-Phosphate Transaminase, EC 2.6.1.16
   D-Fructose 6-phosphate + L-glutamine -> D-Glucosamine 6-phosphate + L-glutamate(1-)  (cytosol)
   Genes: 469593.3.peg.3510

9. UDP-N-Acetylglucosamine Diphosphorylase, EC 2.7.7.23
   N-Acetyl-D-glucosamine 1-phosphate + H+ + UTP -> Diphosphate + UDP-N-acetyl-alpha-D-glucosamine(2-)  (cytosol)
   Genes: 469593.3.peg.3550

10. UDP-N-acetylglucosamine 2-epimerase, EC 5.1.3.14
   UDP-N-acetyl-alpha-D-glucosamine(2-) <-> UDP-N-acetyl-D-mannosamine  (cytosol)
   Genes: 469593.3.peg.1133 and 469593.3.peg.1134

11. beta-1,4-N-acetylmannosaminyltransferase
   UDP-N-acetyl-D-mannosamine + Undecaprenyl diphospho N-acetyl-glucosamine <-> N-Acetyl-beta-D-mannosaminyl-1,4-N-acetyl-D- glucosaminyldiphosphoundecaprenol + H+ + UDP  (cytosol)
   Genes: 469593.3.peg.1228 or 469593.3.peg.2487 or 469593.3.peg.4231

12. UDP-N-Acetylglucosamine 4-Epimerase, EC 5.1.3.2, 5.1.3.7
   UDP-N-acetyl-alpha-D-glucosamine(2-) <-> UDP-N-acetyl-D-galactosamine(2-)  (cytosol)
   Genes: 469593.3.peg.1396 or 469593.3.peg.4225 or 469593.3.peg.4274 or 469593.3.peg.4385

13. UDP-N-acetylglucosamine acyltransferase, EC 2.3.1.129
   (R)-3-Hydroxytetradecanoyl-[acyl-carrier protein] + UDP-N-acetyl-alpha-D-glucosamine(2-) <-> acyl carrier protein + UDP-3-O-(3-hydroxytetradecanoyl)-N-acetylglucosamine  (cytosol)
   Genes: 469593.3.peg.2736 or 469593.3.peg.3775

14. UDP-N-acetylglucosamine 1-carboxyvinyltransferase (EC 2.5.1.7)
   Phosphoenolpyruvate + UDP-N-acetyl-alpha-D-glucosamine(2-) <-> phosphate + UDP-N-acetyl-3-O-(1-carboxyvinyl)-D-glucosamine  (cytosol)
   Genes: 469593.3.peg.4677

15. UDPgalactopyranose mutase, EC 5.4.99.9
   UDP-D-galactose(2-) -> UDP-D-galacto-1,4-furanose  (cytosol)
   Genes: 469593.3.peg.1395 or 469593.3.peg.983

Subsystem: Aminosugar metabolism